Valine, leucine and isoleucine biosynthesis - Pseudonocardia sp. EC080610-09
KEGG pathway pseq00290
Organism: Pseudonocardia sp. EC080610-09 (Prokaryotes > Bacteria > Actinomycetota > Pseudonocardia)
Genes are placed on KEGG's reference pathway by orthology. The organism may not use every step.
Class: Metabolism > Amino acid metabolism

Valine/isoleucine biosynthesis, pyruvate => valine / 2-oxobutanoate => isoleucine (module M00019, complete in this genome):
Step 1: Pyruvate => (S)-2-Acetolactate. (S)-2-Acetolactate + CO2 <=> 2 Pyruvate (R00226, EC 2.2.1.6). Catalysed by acetolactate synthase I/II/III large subunit: AD006_29230, AD006_11625, AD006_21050, AD006_21950, AD006_23600; acetolactate synthase I/III small subunit: AD006_11630.
Step 2: (S)-2-Acetolactate <=> 3-Hydroxy-3-methyl-2-oxobutanoic acid (R05071, EC 1.1.1.86). Catalysed by ketol-acid reductoisomerase: AD006_00305, AD006_11635.
Step 3: 3-Hydroxy-3-methyl-2-oxobutanoic acid <=> (R)-2,3-Dihydroxy-3-methylbutanoate. (R)-2,3-Dihydroxy-3-methylbutanoate + NADP+ <=> 3-Hydroxy-3-methyl-2-oxobutanoic acid + NADPH + H+ (R04440, EC 1.1.1.86). Catalysed by ketol-acid reductoisomerase: AD006_00305, AD006_11635.
Alternative to steps 2-3: (S)-2-Acetolactate => (R)-2,3-Dihydroxy-3-methylbutanoate. (R)-2,3-Dihydroxy-3-methylbutanoate + NADP+ <=> (S)-2-Acetolactate + NADPH + H+ (R04439, EC 1.1.1.86). Catalysed by ketol-acid reductoisomerase: AD006_00305, AD006_11635.
Step 4: (R)-2,3-Dihydroxy-3-methylbutanoate => 3-Methyl-2-oxobutanoic acid. (R)-2,3-Dihydroxy-3-methylbutanoate <=> 3-Methyl-2-oxobutanoic acid + H2O (R04441, EC 4.2.1.9). Catalysed by dihydroxy-acid dehydratase: AD006_11610.
Step 5: 3-Methyl-2-oxobutanoic acid => L-Valine. L-Valine + 2-Oxoglutarate <=> 3-Methyl-2-oxobutanoic acid + L-Glutamate (R01214, EC 2.6.1.42). Catalysed by branched-chain amino acid aminotransferase: AD006_14935.
Step 6: New starting compound: 2-Oxobutanoate => (S)-2-Aceto-2-hydroxybutanoate. Pyruvate + 2-Oxobutanoate <=> (S)-2-Aceto-2-hydroxybutanoate + CO2 (R08648, EC 2.2.1.6). Catalysed by acetolactate synthase I/II/III large subunit: AD006_29230, AD006_11625, AD006_21050, AD006_21950, AD006_23600; acetolactate synthase I/III small subunit: AD006_11630.
Step 7: (S)-2-Aceto-2-hydroxybutanoate <=> (R)-3-Hydroxy-3-methyl-2-oxopentanoate (R05069, EC 1.1.1.86). Catalysed by ketol-acid reductoisomerase: AD006_00305, AD006_11635.
Step 8: (R)-3-Hydroxy-3-methyl-2-oxopentanoate <=> (R)-2,3-Dihydroxy-3-methylpentanoate. (R)-2,3-Dihydroxy-3-methylpentanoate + NADP+ <=> (R)-3-Hydroxy-3-methyl-2-oxopentanoate + NADPH + H+ (R05068, EC 1.1.1.86). Catalysed by ketol-acid reductoisomerase: AD006_00305, AD006_11635.
Step 9: (R)-2,3-Dihydroxy-3-methylpentanoate => (S)-3-Methyl-2-oxopentanoic acid. (R)-2,3-Dihydroxy-3-methylpentanoate <=> (S)-3-Methyl-2-oxopentanoic acid + H2O (R05070, EC 4.2.1.9). Catalysed by dihydroxy-acid dehydratase: AD006_11610.
Step 10: (S)-3-Methyl-2-oxopentanoic acid => L-Isoleucine. L-Isoleucine + 2-Oxoglutarate <=> (S)-3-Methyl-2-oxopentanoic acid + L-Glutamate (R02199, EC 2.6.1.42). Catalysed by branched-chain amino acid aminotransferase: AD006_14935.

Leucine biosynthesis, 2-oxoisovalerate => 2-oxoisocaproate (module M00432, complete in this genome):
Step 1: 3-Methyl-2-oxobutanoic acid + Acetyl-CoA => alpha-Isopropylmalate. alpha-Isopropylmalate + CoA <=> Acetyl-CoA + 3-Methyl-2-oxobutanoic acid + H2O (R01213, EC 2.3.3.13). Catalysed by 2-isopropylmalate synthase: AD006_03850.
Step 2: alpha-Isopropylmalate <=> (2R,3S)-3-Isopropylmalate. alpha-Isopropylmalate <=> 2-Isopropylmaleate + H2O (R03968, EC 4.2.1.33). Catalysed by 3-isopropylmalate/(R)-2-methylmalate dehydratase large subunit: AD006_11700, AD006_22020; 3-isopropylmalate/(R)-2-methylmalate dehydratase small subunit: AD006_11705, AD006_22015. Then: (2R,3S)-3-Isopropylmalate <=> 2-Isopropylmaleate + H2O (R04001, EC 4.2.1.33). Catalysed by 3-isopropylmalate/(R)-2-methylmalate dehydratase large subunit: AD006_11700, AD006_22020; 3-isopropylmalate/(R)-2-methylmalate dehydratase small subunit: AD006_11705, AD006_22015.
Step 3: (2R,3S)-3-Isopropylmalate => 4-Methyl-2-oxopentanoate. (2R,3S)-3-Isopropylmalate + NAD+ <=> (2S)-2-Isopropyl-3-oxosuccinate + NADH + H+ (R04426, EC 1.1.1.85). Catalysed by 3-isopropylmalate dehydrogenase: AD006_11650. Then: 4-Methyl-2-oxopentanoate + CO2 <=> (2S)-2-Isopropyl-3-oxosuccinate (R01652). Non-enzymatic.

Isoleucine biosynthesis, pyruvate => 2-oxobutanoate (module M00535, partly present):
Step 1: Pyruvate => (R)-2-Methylmalate. Reaction R07399. No gene is listed for this step.
Step 2: (R)-2-Methylmalate => 2-Methylmaleate. (R)-2-Methylmalate <=> 2-Methylmaleate + H2O (R03896, EC 4.2.1.35). Catalysed by 3-isopropylmalate/(R)-2-methylmalate dehydratase large subunit: AD006_11700, AD006_22020; 3-isopropylmalate/(R)-2-methylmalate dehydratase small subunit: AD006_11705, AD006_22015.
Step 3: 2-Methylmaleate => D-erythro-3-Methylmalate. 2-Methylmaleate + H2O <=> D-erythro-3-Methylmalate (R03898, EC 4.2.1.35). Catalysed by 3-isopropylmalate/(R)-2-methylmalate dehydratase large subunit: AD006_11700, AD006_22020; 3-isopropylmalate/(R)-2-methylmalate dehydratase small subunit: AD006_11705, AD006_22015.
Step 4: D-erythro-3-Methylmalate => 2-Oxobutanoate. 2-Oxobutanoate + CO2 + NADH + H+ <=> D-erythro-3-Methylmalate + NAD+ (R00994, EC 1.1.1.85). Catalysed by 3-isopropylmalate dehydrogenase: AD006_11650.

Further reactions:
L-Threonine => 2-Oxobutanoate. L-Threonine <=> 2-Oxobutanoate + Ammonia (R00996, EC 4.3.1.19). Catalysed by threonine dehydratase: AD006_01620, AD006_10275.
3-Methyl-2-oxobutanoic acid => L-Valine. L-Valine + H2O + NAD+ <=> 3-Methyl-2-oxobutanoic acid + Ammonia + NADH + H+ (R01434, EC 1.4.1.9). Catalysed by leucine dehydrogenase: AD006_07590.
(S)-3-Methyl-2-oxopentanoic acid => L-Isoleucine. L-Isoleucine + NAD+ + H2O <=> (S)-3-Methyl-2-oxopentanoic acid + Ammonia + NADH + H+ (R02196, EC 1.4.1.9). Catalysed by leucine dehydrogenase: AD006_07590.
L-Leucine <=> 4-Methyl-2-oxopentanoate. L-Leucine + H2O + NAD+ <=> 4-Methyl-2-oxopentanoate + Ammonia + NADH + H+ (R01088, EC 1.4.1.9). Catalysed by leucine dehydrogenase: AD006_07590.
L-Leucine <=> 4-Methyl-2-oxopentanoate. L-Leucine + 2-Oxoglutarate <=> 4-Methyl-2-oxopentanoate + L-Glutamate (R01090, EC 2.6.1.42). Catalysed by branched-chain amino acid aminotransferase: AD006_14935.

Modules complete in this genome:
Valine/isoleucine biosynthesis, pyruvate => valine / 2-oxobutanoate => isoleucine (M00019)
Isoleucine biosynthesis, threonine => 2-oxobutanoate => isoleucine (M00570)
Leucine biosynthesis, 2-oxoisovalerate => 2-oxoisocaproate (M00432)
